Glycine and Serine Metabolism in Butyrivibrio hungatei MB2003
Subsystem of EMBL GEMs Butyrivibrio hungatei MB2003, a genome-scale metabolic model of Butyrivibrio hungatei MB2003. It holds 6 reactions and 8 genes.
The model file names no subsystems; reactions are grouped by the subsystem or pathway that their identifiers have in BiGG, VMH, KEGG or MetaCyc, so a group may be only a fragment of its pathway.

1. Phosphoglycerate dehydrogenase (PGCD), EC 1.1.1.95
   3-Phospho-D-glycerate + Nicotinamide adenine dinucleotide → 3-Phosphohydroxypyruvate + H+ + Nicotinamide adenine dinucleotide - reduced  (cytosol)
   Genes: WP_071176178.1

2. Phosphoserine transaminase (PSERT), EC 2.6.1.52
   3-Phosphohydroxypyruvate + L-Glutamate → 2-Oxoglutarate + O-Phospho-L-serine  (cytosol)
   Genes: WP_071176179.1

3. Phosphoserine phosphatase (L-serine) (PSP_L), EC 3.1.3.3
   H2O + O-Phospho-L-serine → Phosphate + L-Serine  (cytosol)
   Genes: WP_071176234.1 or WP_071176321.1

4. Glycine hydroxymethyltransferase, reversible (GHMT2r), EC 2.1.2.1
   L-Serine + 5,6,7,8-Tetrahydrofolate ⇌ Glycine + H2O + 5,10-Methylenetetrahydrofolate  (cytosol)
   Genes: WP_071176344.1

5. L-serine deaminase (SERD_L), EC 4.3.1.19
   L-Serine → Ammonium + Pyruvate  (cytosol)
   Genes: WP_071175988.1 or (WP_071175368.1 and WP_071175369.1)

6. L-threonine dehydrogenase (THRD), EC 1.1.1.103
   Nicotinamide adenine dinucleotide + L-Threonine → L-2-Amino-3-oxobutanoate + H+ + Nicotinamide adenine dinucleotide - reduced  (cytosol)

Genes: WP_071176344.1, WP_071176178.1, WP_071176179.1, WP_071176234.1, WP_071176321.1, WP_071175988.1, WP_071175368.1, WP_071175369.1